A KEGG organism pathway
Organism: Neisseria animaloris (Prokaryotes > Bacteria > Betaproteobacteria > Neisseria) (part 5 of 6)
Projected from a reference pathway through KEGG orthologs, so not all of it need apply to this organism.

Further reactions:
Ubiquinone + NADH + H+ => Ubiquinol + NAD+. Ubiquinone + NADH + H+ + 4 H+ <=> Ubiquinol + NAD+ + 4 H+ (R11945, EC 7.1.1.2). Catalysed by NADH-quinone oxidoreductase subunit A: ndhC (NCTC12227_01914); NADH-quinone oxidoreductase subunit B: nuoB (NCTC12227_01913); NADH-quinone oxidoreductase subunit C: nqo5 (NCTC12227_01912); NADH-quinone oxidoreductase subunit D: nuoD (NCTC12227_01911); NADH-quinone oxidoreductase subunit E: nqo2 (NCTC12227_01910); NADH-quinone oxidoreductase subunit F: nqo1 (NCTC12227_01909); NADH-quinone oxidoreductase subunit G: nqo3 (NCTC12227_01907); NADH-quinone oxidoreductase subunit H: nuoH (NCTC12227_01906); NADH-quinone oxidoreductase subunit I: nuoI (NCTC12227_01904); NADH-quinone oxidoreductase subunit J: nuoJ (NCTC12227_01903); NADH-quinone oxidoreductase subunit K: nuoK (NCTC12227_01902); NADH-quinone oxidoreductase subunit L: nuoL (NCTC12227_01901); NADH-quinone oxidoreductase subunit M: nuoM (NCTC12227_01900); NADH-quinone oxidoreductase subunit N: nuoN (NCTC12227_01899).
D-Ribose 5-phosphate <=> 5-Phospho-alpha-D-ribose 1-diphosphate. ATP + D-Ribose 5-phosphate <=> AMP + 5-Phospho-alpha-D-ribose 1-diphosphate (R01049, EC 2.7.6.1). Catalysed by ribose-phosphate pyrophosphokinase: prs (NCTC12227_01406).
2-Oxoadipate <=> Glutaryl-CoA. 2-Oxoadipate + CoA + NAD+ <=> Glutaryl-CoA + CO2 + NADH + H+ (R01933, EC 1.2.1.-). Catalysed by dihydrolipoyl dehydrogenase: pdhD, lpd, lpdA; 2-oxoglutarate dehydrogenase E2 component (dihydrolipoamide succinyltransferase): sucB.
Cadaverine <=> N-Hydroxycadaverine. Cadaverine + FADH2 + Oxygen <=> N-Hydroxycadaverine + FAD + H2O (R13598, EC 1.14.13.-). Catalysed by putrescine/cadaverine/1,3-diaminopropane N-hydroxylase: iucD_1 (NCTC12227_01601).
Malonyl-[acyl-carrier protein] + Hexadecanoyl-[acp] <=> 3-Oxostearoyl-[acp]. Hexadecanoyl-[acp] + Malonyl-[acyl-carrier protein] <=> 3-Oxostearoyl-[acp] + Acyl-carrier protein + CO2 (R07762, EC 2.3.1.179, 2.3.1.41). Catalysed by 3-oxoacyl-[acyl-carrier-protein] synthase I: fabF2_2; 3-oxoacyl-[acyl-carrier-protein] synthase II: fabF, fabF2_1.
3-Oxostearoyl-[acp] <=> (3R)-3-Hydroxyoctadecanoyl-[acyl-carrier protein]. 3-Oxostearoyl-[acp] + NADPH + H+ <=> (3R)-3-Hydroxyoctadecanoyl-[acyl-carrier protein] + NADP+ (R07763, EC 1.1.1.100). Catalysed by 3-oxoacyl-[acyl-carrier protein] reductase: fabG_1, fabG-1, fabG_3.
(3R)-3-Hydroxyoctadecanoyl-[acyl-carrier protein] <=> (2E)-Octadecenoyl-[acp]. (3R)-3-Hydroxyoctadecanoyl-[acyl-carrier protein] <=> (2E)-Octadecenoyl-[acp] + H2O (R07764, EC 2.3.1.-, 4.2.1.-). Catalysed by 3-hydroxyacyl-[acyl-carrier-protein] dehydratase: fabZ.
(2E)-Octadecenoyl-[acp] <=> Octadecanoyl-[acyl-carrier protein]. (2E)-Octadecenoyl-[acp] + NADH + H+ <=> Octadecanoyl-[acyl-carrier protein] + NAD+ (R07765, EC 1.3.1.9). Catalysed by enoyl-[acyl-carrier protein] reductase I: fabI.
Retinol <=> Retinal. Retinol + NAD+ <=> Retinal + NADH + H+ (R02124, EC 1.1.1.1). Catalysed by S-(hydroxymethyl)glutathione dehydrogenase / alcohol dehydrogenase: adhC (NCTC12227_00838); alcohol dehydrogenase, propanol-preferring: adhA_1 (NCTC12227_00008).
CoA <=> Acyl-carrier protein. CoA + Apo-[acyl-carrier protein] <=> Adenosine 3',5'-bisphosphate + Acyl-carrier protein (R01625, EC 2.7.8.7, 2.7.8.-). Catalysed by holo-[acyl-carrier protein] synthase: acpS (NCTC12227_01323); 4'-phosphopantetheinyl transferase: NCTC12227_00588.
Butanoyl-CoA <=> Acetoacetyl-CoA. Butanoyl-CoA + Acetoacetate <=> Butanoic acid + Acetoacetyl-CoA (R01365, EC 2.8.3.9). Catalysed by acetate CoA/acetoacetate CoA-transferase alpha subunit: atoD (NCTC12227_01493); acetate CoA/acetoacetate CoA-transferase beta subunit: atoA (NCTC12227_01492).
Acetoacetyl-CoA <=> Acetoacetate. Acetoacetyl-CoA + Acetate <=> Acetoacetate + Acetyl-CoA (R01359, EC 2.8.3.8). Catalysed by acetate CoA/acetoacetate CoA-transferase alpha subunit: atoD; acetate CoA/acetoacetate CoA-transferase beta subunit: atoA.
Propanoyl-CoA <=> Propanoyl phosphate. Propanoyl-CoA + Orthophosphate <=> Propanoyl phosphate + CoA (R00921, EC 2.3.1.8). Catalysed by phosphate acetyltransferase: pta.
Fumarate <=> L-Aspartate. L-Aspartate <=> Fumarate + Ammonia (R00490, EC 4.3.1.1). Catalysed by aspartate ammonia-lyase: aspA (NCTC12227_01223).
L-Glutamate <=> L-Glutamine. L-Glutamine + H2O <=> L-Glutamate + Ammonia (R00256, EC 6.3.5.5). Catalysed by carbamoyl-phosphate synthase large subunit: carB; carbamoyl-phosphate synthase small subunit: carA.
L-Glutamate <=> D-Glutamate (R00260, EC 5.1.1.3). Catalysed by glutamate racemase: glr (NCTC12227_01471).
L-Glutamate <=> (S)-1-Pyrroline-5-carboxylate. (S)-1-Pyrroline-5-carboxylate + NAD+ + 2 H2O <=> L-Glutamate + NADH + H+ (R00707, EC 1.2.1.88). Catalysed by RHH-type transcriptional regulator, proline utilization regulon repressor / proline dehydrogenase / delta 1-pyrroline-5-carboxylate dehydrogenase: putA.
(4R)-4-Hydroxy-2-oxoglutarate <=> L-erythro-4-Hydroxyglutamate. L-erythro-4-Hydroxyglutamate + 2-Oxoglutarate <=> (4R)-4-Hydroxy-2-oxoglutarate + L-Glutamate (R05052, EC 2.6.1.1). Catalysed by aspartate aminotransferase: aspC.
L-erythro-4-Hydroxyglutamate <=> L-1-Pyrroline-3-hydroxy-5-carboxylate. L-1-Pyrroline-3-hydroxy-5-carboxylate + NAD+ + 2 H2O <=> L-erythro-4-Hydroxyglutamate + NADH + H+ (R04444, EC 1.2.1.88). Catalysed by RHH-type transcriptional regulator, proline utilization regulon repressor / proline dehydrogenase / delta 1-pyrroline-5-carboxylate dehydrogenase: putA.
L-erythro-4-Hydroxyglutamate <=> L-1-Pyrroline-3-hydroxy-5-carboxylate. L-1-Pyrroline-3-hydroxy-5-carboxylate + NADP+ + 2 H2O <=> L-erythro-4-Hydroxyglutamate + NADPH + H+ (R04445, EC 1.2.1.88). Catalysed by RHH-type transcriptional regulator, proline utilization regulon repressor / proline dehydrogenase / delta 1-pyrroline-5-carboxylate dehydrogenase: putA.
L-erythro-4-Hydroxyglutamate <=> L-4-Hydroxyglutamate semialdehyde. L-erythro-4-Hydroxyglutamate + NADH + H+ <=> L-4-Hydroxyglutamate semialdehyde + NAD+ + H2O (R05051, EC 1.2.1.88). Catalysed by RHH-type transcriptional regulator, proline utilization regulon repressor / proline dehydrogenase / delta 1-pyrroline-5-carboxylate dehydrogenase: putA.
Ammonia <=> Carbamoyl phosphate. ATP + Ammonia + HCO3- <=> ADP + Carbamoyl phosphate + H2O (R00150, EC 2.7.2.2). Catalysed by carbamate kinase: arcC1_1 (NCTC12227_00149), arcC1_2 (NCTC12227_00795).
Pyruvate <=> (S)-Lactate. (S)-Lactate + 2 Ferricytochrome c <=> Pyruvate + 2 Ferrocytochrome c + 2 H+ (R00196, EC 1.1.2.3). Catalysed by L-lactate dehydrogenase (cytochrome): lldA (NCTC12227_00852).
Acetaldehyde <=> Acetate. Acetaldehyde + NAD+ + H2O <=> Acetate + NADH + H+ (R00710, EC 1.2.1.3). Catalysed by aldehyde dehydrogenase (NAD+): aldA_1.
(R)-Lactate <=> Methylglyoxal. (R)-Lactate <=> Methylglyoxal + H2O (R09796, EC 4.2.1.130). Catalysed by D-lactate dehydratase / protein deglycase: hchA (NCTC12227_01155).
Pyruvate <=> Acetyl-CoA. Pyruvate + CoA + NAD+ <=> Acetyl-CoA + CO2 + NADH + H+ (R00209, EC 1.2.1.104). Catalysed by pyruvate dehydrogenase E1 component: aceE (NCTC12227_01093); dihydrolipoyl dehydrogenase: pdhD, lpd, lpdA; pyruvate dehydrogenase E2 component (dihydrolipoyllysine-residue acetyltransferase): aceF (NCTC12227_01092).
Pyruvate <=> Acetyl-CoA. Acetyl-CoA + Formate <=> CoA + Pyruvate (R00212, EC 2.3.1.54). Catalysed by formate C-acetyltransferase: pflB (NCTC12227_01358).
Pyruvate <=> (R)-Lactate. (R)-Lactate + NAD+ <=> Pyruvate + NADH + H+ (R00704, EC 1.1.1.28). Catalysed by D-lactate dehydrogenase (quinone): dld (NCTC12227_00468).
L-Cysteate <=> 3-Sulfopyruvate. L-Cysteate + 2-Oxoglutarate <=> 3-Sulfopyruvate + L-Glutamate (R02433, EC 2.6.1.1). Catalysed by aspartate aminotransferase: aspC.
D-Alanine <=> D-Alanyl-D-alanine. ATP + 2 D-Alanine <=> ADP + Orthophosphate + D-Alanyl-D-alanine (R01150, EC 6.3.2.4). Catalysed by D-alanine-D-alanine ligase: ddl (NCTC12227_02084).
L-Cysteine <=> D-Cysteine (R00903, EC 5.1.1.10). Catalysed by amino-acid racemase: alr_2.
3-Sulfinylpyruvate <=> 3-Sulfino-L-alanine. 3-Sulfino-L-alanine + 2-Oxoglutarate <=> 3-Sulfinylpyruvate + L-Glutamate (R02619, EC 2.6.1.1). Catalysed by aspartate aminotransferase: aspC.
L-Cysteine + [Enzyme]-cysteine <=> [Enzyme]-S-sulfanylcysteine. [Enzyme]-cysteine + L-Cysteine <=> [Enzyme]-S-sulfanylcysteine + L-Alanine (R07460, EC 2.8.1.7). Catalysed by cysteine desulfurase: iscS (NCTC12227_00850).
Pyruvate <=> (R)-Lactate. (R)-Lactate + Quinone <=> Pyruvate + Hydroquinone (R11591, EC 1.1.5.12). Catalysed by D-lactate dehydrogenase (quinone): dld.
Mercaptopyruvate <=> L-Cysteine. L-Cysteine + 2-Oxoglutarate <=> Mercaptopyruvate + Glutamate (R00896, EC 2.6.1.1). Catalysed by aspartate aminotransferase: aspC.
Phosphoenolpyruvate <=> Pyruvate. Nucleoside triphosphate + Pyruvate <=> NDP + Phosphoenolpyruvate (R02320, EC 2.7.1.40). Catalysed by pyruvate kinase: pykA.
Glyoxylate <=> Glycolate. Glycolate + NAD+ <=> Glyoxylate + NADH + H+ (R00717, EC 1.1.1.29). Catalysed by glycerate dehydrogenase: NCTC12227_01977.
2-Oxoglutarate <=> Succinyl-CoA. 2-Oxoglutarate + CoA + NAD+ <=> Succinyl-CoA + CO2 + NADH + H+ (R08549, EC 1.2.1.105). Catalysed by 2-oxoglutarate dehydrogenase E1 component: sucA; dihydrolipoyl dehydrogenase: pdhD, lpd, lpdA; 2-oxoglutarate dehydrogenase E2 component (dihydrolipoamide succinyltransferase): sucB.
L-Glutamine <=> D-Glutamine (R00579, EC 5.1.1.10). Catalysed by amino-acid racemase: alr_2.
5'-S-Methyl-5'-thioinosine <=> S-Methyl-5-thio-D-ribose 1-phosphate. 5'-S-Methyl-5'-thioinosine + Orthophosphate <=> Hypoxanthine + S-Methyl-5-thio-D-ribose 1-phosphate (R09668, EC 2.4.2.44). Catalysed by 5'-methylthioinosine phosphorylase: NCTC12227_00412.
(S)-Methylmalonate semialdehyde <=> Methylmalonate. (S)-Methylmalonate semialdehyde + NAD+ + H2O <=> Methylmalonate + NADH + H+ (R03869, EC 1.2.1.3). Catalysed by aldehyde dehydrogenase (NAD+): aldA_1.
(9Z,12Z,15Z)-Octadecatrienoic acid <=> Phosphatidylcholine. Phosphatidylcholine + H2O <=> 1-Acyl-sn-glycero-3-phosphocholine + (9Z,12Z,15Z)-Octadecatrienoic acid (R07859, EC 3.1.1.4). Catalysed by phospholipase A1/A2: NCTC12227_01181.
(9Z,12Z,15Z)-Octadecatrienoic acid <=> Phosphatidylcholine. Phosphatidylcholine + H2O <=> 2-Acyl-sn-glycero-3-phosphocholine + (9Z,12Z,15Z)-Octadecatrienoic acid (R07860, EC 3.1.1.32). Catalysed by phospholipase A1/A2: NCTC12227_01181.
D-Phenylalanine <=> Phenylpyruvate. D-Phenylalanine + H2O + Quinone <=> Phenylpyruvate + Ammonia + Hydroquinone (R01374, EC 1.4.5.1). Catalysed by D-amino-acid dehydrogenase: thiO_1 (NCTC12227_01355).
4-Hydroxyphenylacetate <=> 3,4-Dihydroxyphenylacetate. 4-Hydroxyphenylacetate + Oxygen + NADH + H+ <=> 3,4-Dihydroxyphenylacetate + NAD+ + H2O (R02698, EC 1.14.14.9). Catalysed by flavin reductase (NADH): hpaC.
Itaconate <=> Itaconyl-CoA. ATP + Itaconate + CoA <=> ADP + Orthophosphate + Itaconyl-CoA (R02404, EC 6.2.1.5). Catalysed by succinyl-CoA synthetase alpha subunit: sucD; succinyl-CoA synthetase beta subunit: sucC.
GTP <=> Guanosine 3'-diphosphate 5'-triphosphate. ATP + GTP <=> AMP + Guanosine 3'-diphosphate 5'-triphosphate (R00429, EC 2.7.6.5). Catalysed by GTP pyrophosphokinase: relA (NCTC12227_01580); GTP diphosphokinase / guanosine-3',5'-bis(diphosphate) 3'-diphosphatase: spoT (NCTC12227_01433).
Guanosine 3'-diphosphate 5'-triphosphate <=> Guanosine 3',5'-bis(diphosphate). Guanosine 3'-diphosphate 5'-triphosphate + H2O <=> Guanosine 3',5'-bis(diphosphate) + Orthophosphate (R03409, EC 3.6.1.11, 3.6.1.40). Catalysed by exopolyphosphatase / guanosine-5'-triphosphate,3'-diphosphate pyrophosphatase: ppx (NCTC12227_01053).
Guanosine 3',5'-bis(diphosphate) <=> GDP. Guanosine 3',5'-bis(diphosphate) + H2O <=> GDP + Diphosphate (R00336, EC 3.1.7.2). Catalysed by GTP diphosphokinase / guanosine-3',5'-bis(diphosphate) 3'-diphosphatase: spoT.
GDP <=> GTP. GTP + Pyruvate <=> GDP + Phosphoenolpyruvate (R00430, EC 2.7.1.40). Catalysed by pyruvate kinase: pykA.
GTP <=> 3',5'-Cyclic GMP. GTP <=> 3',5'-Cyclic GMP + Diphosphate (R00434, EC 4.6.1.1). Catalysed by adenylate cyclase: NCTC12227_02018.
Guanine <=> GMP. GMP + Diphosphate <=> Guanine + 5-Phospho-alpha-D-ribose 1-diphosphate (R01229, EC 2.4.2.8). Catalysed by hypoxanthine phosphoribosyltransferase: hpt (NCTC12227_00114).
Xanthine <=> Xanthosine 5'-phosphate. Xanthosine 5'-phosphate + Diphosphate <=> Xanthine + 5-Phospho-alpha-D-ribose 1-diphosphate (R02142, EC 2.4.2.8). Catalysed by hypoxanthine phosphoribosyltransferase: hpt.
Xanthosine 5'-phosphate <=> Xanthosine. Xanthosine 5'-phosphate + H2O <=> Xanthosine + Orthophosphate (R02719, EC 3.1.3.5). Catalysed by 5'/3'-nucleotidase: surE; 5'-nucleotidase / UDP-sugar diphosphatase: ushA.
dGTP <=> dGMP. dGTP + H2O <=> dGMP + Diphosphate (R01855, EC 3.6.1.-). Catalysed by XTP/dITP diphosphohydrolase: NCTC12227_01450.
dGTP <=> Deoxyguanosine. dGTP + H2O <=> Deoxyguanosine + Triphosphate (R01856, EC 3.1.5.1). Catalysed by dGTPase: dgt (NCTC12227_00521).
Deoxyguanosine <=> dGMP. dGMP + H2O <=> Deoxyguanosine + Orthophosphate (R01968, EC 3.1.3.5). Catalysed by 5'/3'-nucleotidase: surE; 5'-nucleotidase / UDP-sugar diphosphatase: ushA.
GTP <=> dGTP. GTP + Formate <=> dGTP + CO2 + H2O (R11633, EC 1.1.98.6). Catalysed by ribonucleoside-triphosphate reductase (formate): NCTC12227_00739.
Dihydrofolate <=> Folate. Dihydrofolate + NAD+ <=> Folate + NADH + H+ (R02235, EC 1.5.1.3). Catalysed by dihydrofolate reductase: folA.
Folate <=> Tetrahydrofolate. Tetrahydrofolate + 2 NAD+ <=> Folate + 2 NADH + 2 H+ (R00937, EC 1.5.1.3). Catalysed by dihydrofolate reductase: folA.
Folinic acid <=> 5,10-Methenyltetrahydrofolate. ATP + Folinic acid + H+ <=> ADP + Orthophosphate + 5,10-Methenyltetrahydrofolate (R02301, EC 6.3.3.2). Catalysed by 5-formyltetrahydrofolate cyclo-ligase: NCTC12227_01940.
Tetrahydrofolate <=> 10-Formyltetrahydrofolate. L-Methionyl-tRNA + 10-Formyltetrahydrofolate <=> Tetrahydrofolate + N-Formylmethionyl-tRNA (R03940, EC 2.1.2.9). Catalysed by methionyl-tRNA formyltransferase: fmt (NCTC12227_01884).
Tetrahydrofolate <=> 5,10-Methenyltetrahydrofolate. 5'-Phosphoribosylglycinamide + 5,10-Methenyltetrahydrofolate + H2O <=> 5'-Phosphoribosyl-N-formylglycinamide + Tetrahydrofolate (R04326, EC 2.1.2.2). Catalysed by phosphoribosylglycinamide formyltransferase 1: purN.
Folate <=> Tetrahydrofolate. Tetrahydrofolate + 2 NADP+ <=> Folate + 2 NADPH + 2 H+ (R00940, EC 1.5.1.3). Catalysed by dihydrofolate reductase: folA.
Dihydrofolate <=> Folate. Dihydrofolate + NADP+ <=> Folate + NADPH + H+ (R02236, EC 1.5.1.3). Catalysed by dihydrofolate reductase: folA.
Thiosulfate <=> Sulfite. Thiosulfate + Cyanide ion <=> Sulfite + Thiocyanate (R01931, EC 2.8.1.1). Catalysed by thiosulfate sulfurtransferase: pspE (NCTC12227_01436).
P1,P4-Bis(5'-adenosyl)tetraphosphate <=> ADP. P1,P4-Bis(5'-adenosyl)tetraphosphate + H2O <=> 2 ADP (R00125, EC 3.6.1.41). Catalysed by bis(5'-nucleosyl)-tetraphosphatase (symmetrical): apaH_1 (NCTC12227_01351).
Adenosine <=> Adenine. Adenosine + Orthophosphate <=> Adenine + alpha-D-Ribose 1-phosphate (R01561, EC 2.4.2.1). Catalysed by purine-nucleoside/S-methyl-5'-thioadenosine phosphorylase / adenosine deaminase: yfiH.
AMP <=> Adenine. AMP + Diphosphate <=> Adenine + 5-Phospho-alpha-D-ribose 1-diphosphate (R00190, EC 2.4.2.7). Catalysed by adenine phosphoribosyltransferase: apt (NCTC12227_01430).
ATP <=> 3',5'-Cyclic AMP. ATP <=> 3',5'-Cyclic AMP + Diphosphate (R00089, EC 4.6.1.1). Catalysed by adenylate cyclase: NCTC12227_02018.
dATP <=> dADP. dATP + Pyruvate <=> dADP + Phosphoenolpyruvate (R01138, EC 2.7.1.40). Catalysed by pyruvate kinase: pykA.
dADP <=> dAMP. ATP + dAMP <=> ADP + dADP (R01547, EC 2.7.4.3). Catalysed by adenylate kinase: adk.
dAMP <=> Deoxyadenosine. dAMP + H2O <=> Deoxyadenosine + Orthophosphate (R02088, EC 3.1.3.5). Catalysed by 5'/3'-nucleotidase: surE; 5'-nucleotidase / UDP-sugar diphosphatase: ushA.
ATP <=> dATP. ATP + Formate <=> dATP + CO2 + H2O (R11634, EC 1.1.98.6). Catalysed by ribonucleoside-triphosphate reductase (formate): NCTC12227_00739.
L-Methionine <=> L-Methionine S-oxide. L-Methionine + Thioredoxin disulfide + H2O <=> L-Methionine S-oxide + Thioredoxin (R02025, EC 1.8.4.14). Catalysed by L-methionine (R)-S-oxide reductase: msrC (NCTC12227_00163).
1-(5'-Phosphoribosyl)-5-amino-4-imidazolecarboxamide <=> 5-Amino-4-imidazolecarboxyamide. 1-(5'-Phosphoribosyl)-5-amino-4-imidazolecarboxamide + Diphosphate <=> 5-Amino-4-imidazolecarboxyamide + 5-Phospho-alpha-D-ribose 1-diphosphate (R04378, EC 2.4.2.7). Catalysed by adenine phosphoribosyltransferase: apt.
IMP <=> Hypoxanthine. IMP + Diphosphate <=> Hypoxanthine + 5-Phospho-alpha-D-ribose 1-diphosphate (R01132, EC 2.4.2.8). Catalysed by hypoxanthine phosphoribosyltransferase: hpt.
Dimethylallyl diphosphate <=> tRNA containing 6-isopentenyladenosine. Dimethylallyl diphosphate + tRNA adenine <=> Diphosphate + tRNA containing 6-isopentenyladenosine (R01122, EC 2.5.1.75). Catalysed by tRNA dimethylallyltransferase: miaA (NCTC12227_00726).
3-Methyl-2-oxobutanoic acid <=> L-Valine. L-Valine + Pyruvate <=> 3-Methyl-2-oxobutanoic acid + L-Alanine (R01215, EC 2.6.1.66). Catalysed by valine--pyruvate aminotransferase: avtA (NCTC12227_01715).
2-Oxobutanoate <=> Propanoyl-CoA. 2-Oxobutanoate + CoA <=> Propanoyl-CoA + Formate (R06987, EC 2.3.1.54). Catalysed by formate C-acetyltransferase: pflB.
D-Fructose <=> D-Fructose 6-phosphate. ATP + D-Fructose <=> ADP + D-Fructose 6-phosphate (R00760, EC 2.7.1.4). Catalysed by fructokinase: rbsK_2 (NCTC12227_01427).
D-Fructose 1-phosphate <=> Glycerone phosphate. D-Fructose 1-phosphate <=> Glycerone phosphate + D-Glyceraldehyde (R02568, EC 4.1.2.13). Catalysed by fructose-bisphosphate aldolase, class II: fbaA.
D-Mannose <=> D-Mannose 6-phosphate. Protein N(pi)-phospho-L-histidine + D-Mannose <=> Protein histidine + D-Mannose 6-phosphate (R02630, EC 2.7.1.191). Catalysed by mannose PTS system EIIA component: manX (NCTC12227_00115).
beta-D-Glucose <=> beta-D-Glucose 6-phosphate. ATP + beta-D-Glucose <=> ADP + beta-D-Glucose 6-phosphate (R01600, EC 2.7.1.2). Catalysed by glucokinase: glk.
CTP <=> CMP. CTP + H2O <=> CMP + Diphosphate (R00515, EC 3.6.1.-). Catalysed by nucleoside triphosphate pyrophosphatase: yhdE (NCTC12227_00370).
CMP <=> Cytidine. CMP + H2O <=> Cytidine + Orthophosphate (R00511, EC 3.1.3.5). Catalysed by 5'/3'-nucleotidase: surE; 5'-nucleotidase / UDP-sugar diphosphatase: ushA.
CMP <=> Cytidine. ATP + Cytidine <=> ADP + CMP (R00513, EC 2.7.1.48). Catalysed by uridine kinase: udk (NCTC12227_01994).
CMP <=> Cytidine. UTP + Cytidine <=> UDP + CMP (R00516). Catalysed by uridine kinase: udk.
CMP <=> Cytidine. GTP + Cytidine <=> GDP + CMP (R00517, EC 2.7.1.48). Catalysed by uridine kinase: udk.
CMP <=> Cytidine. dATP + Cytidine <=> dADP + CMP (R01548). Catalysed by uridine kinase: udk.
CMP <=> Cytidine. dGTP + Cytidine <=> dGDP + CMP (R02091). Catalysed by uridine kinase: udk.
CMP <=> Cytidine. dCTP + Cytidine <=> dCDP + CMP (R02371). Catalysed by uridine kinase: udk.
CMP <=> Cytidine. dUTP + Cytidine <=> dUDP + CMP (R02372). Catalysed by uridine kinase: udk.
CDP <=> CMP. ATP + CMP <=> ADP + CDP (R00512, EC 2.7.4.25). Catalysed by CMP/dCMP kinase: cmk (NCTC12227_01002).
dCTP <=> dUTP. dCTP + H2O <=> dUTP + Ammonia (R02325, EC 3.5.4.13). Catalysed by dCTP deaminase: dcd (NCTC12227_01262).
dUDP <=> dUMP. ATP + dUMP <=> ADP + dUDP (R02098, EC 2.7.4.9). Catalysed by dTMP kinase: tmk.
dUTP <=> UTP. UTP + Formate <=> dUTP + CO2 + H2O (R11635, EC 1.1.98.6). Catalysed by ribonucleoside-triphosphate reductase (formate): NCTC12227_00739.
CTP <=> dCTP. CTP + Formate <=> dCTP + CO2 + H2O (R11636, EC 1.1.98.6). Catalysed by ribonucleoside-triphosphate reductase (formate): NCTC12227_00739.
L-Serine <=> D-Serine (R00589, EC 5.1.1.10). Catalysed by amino-acid racemase: alr_2.
L-Serine <=> Dehydroalanine. L-Serine <=> Dehydroalanine + H2O (R00590, EC 4.3.1.17). Catalysed by L-serine dehydratase: sdaA.
L-Serine <=> 5,10-Methylenetetrahydromethanopterin. L-Serine + 5,6,7,8-Tetrahydromethanopterin <=> 5,10-Methylenetetrahydromethanopterin + Glycine + H2O (R09099, EC 2.1.2.1). Catalysed by glycine hydroxymethyltransferase: glyA.
N-Acetyl-D-glucosamine <=> N-Acetyl-alpha-D-glucosamine 1-phosphate. N-Acetyl-D-glucosamine + ATP <=> N-Acetyl-alpha-D-glucosamine 1-phosphate + ADP (R08968, EC 2.7.1.162, 2.7.1.-). Catalysed by N-acetylmuramate 1-kinase: NCTC12227_00332.
Chitobiose <=> N-Acetyl-D-glucosamine. Chitobiose + H2O <=> 2 N-Acetyl-D-glucosamine (R00022, EC 3.2.1.52). Catalysed by beta-N-acetylhexosaminidase: nagZ (NCTC12227_01209); hexosaminidase: strH.
Uroporphyrinogen I <=> Coproporphyrinogen I. Uroporphyrinogen I <=> Coproporphyrinogen I + 4 CO2 (R04972, EC 4.1.1.37). Catalysed by uroporphyrinogen decarboxylase: hemE.
Hydroxyproline <=> L-1-Pyrroline-3-hydroxy-5-carboxylate. Hydroxyproline + NAD+ <=> L-1-Pyrroline-3-hydroxy-5-carboxylate + NADH + H+ (R03291, EC 1.5.1.2). Catalysed by pyrroline-5-carboxylate reductase: proC.
Hydroxyproline <=> L-1-Pyrroline-3-hydroxy-5-carboxylate. Hydroxyproline + NADP+ <=> L-1-Pyrroline-3-hydroxy-5-carboxylate + NADPH + H+ (R03293, EC 1.5.1.2). Catalysed by pyrroline-5-carboxylate reductase: proC.
alpha-D-Ribose 1-phosphate <=> D-Ribose 5-phosphate (R01057, EC 5.4.2.2). Catalysed by phosphomannomutase / phosphoglucomutase: algC.
UMP <=> UTP. UTP + H2O <=> UMP + Diphosphate (R00662, EC 3.6.1.-). Catalysed by nucleoside triphosphate pyrophosphatase: yhdE.
UMP <=> Uridine. UMP + H2O <=> Uridine + Orthophosphate (R00963, EC 3.1.3.5). Catalysed by 5'/3'-nucleotidase: surE; 5'-nucleotidase / UDP-sugar diphosphatase: ushA.
UMP <=> Uracil. UMP + Diphosphate <=> Uracil + 5-Phospho-alpha-D-ribose 1-diphosphate (R00966, EC 2.4.2.9). Catalysed by uracil phosphoribosyltransferase: upp (NCTC12227_00824).
UMP <=> Uridine. UTP + Uridine <=> UDP + UMP (R00967). Catalysed by uridine kinase: udk.
UMP <=> Uridine. GTP + Uridine <=> GDP + UMP (R00968, EC 2.7.1.48). Catalysed by uridine kinase: udk.
UMP <=> Uridine. ITP + Uridine <=> IDP + UMP (R00970). Catalysed by uridine kinase: udk.
UMP <=> Uridine. dGTP + Uridine <=> dGDP + UMP (R01880). Catalysed by uridine kinase: udk.
UMP <=> Uridine. dTTP + Uridine <=> dTDP + UMP (R02097). Catalysed by uridine kinase: udk.
UMP <=> Uridine. dCTP + Uridine <=> dCDP + UMP (R02327). Catalysed by uridine kinase: udk.
UMP <=> Uridine. dUTP + Uridine <=> dUDP + UMP (R02332). Catalysed by uridine kinase: udk.
Thiamin diphosphate <=> Thiamin monophosphate. Thiamin diphosphate + H2O <=> Thiamin monophosphate + Orthophosphate (R00615, EC 3.6.1.-). Catalysed by ribosome biogenesis GTPase / thiamine phosphate phosphatase: rsgA.
Thiamin diphosphate <=> Thiamin triphosphate. Thiamin diphosphate + ADP <=> Thiamin triphosphate + AMP (R11319, EC 2.7.4.3). Catalysed by adenylate kinase: adk.
Inositol 1-phosphate <=> myo-Inositol. Inositol 1-phosphate + H2O <=> myo-Inositol + Orthophosphate (R01185, EC 3.1.3.25). Catalysed by myo-inositol-1(or 4)-monophosphatase: suhB_1, suhB_2.
Menaquinone <=> Menaquinol. Menaquinone + H+ + NADH <=> Menaquinol + NAD+ (R02964, EC 1.6.5.2). Catalysed by NAD(P)H dehydrogenase (quinone): wrbA (NCTC12227_01743).
2-Polyprenyl-6-methoxyphenol <=> 2-Polyprenyl-6-methoxy-1,4-benzoquinone. 2-Polyprenyl-6-methoxyphenol + Oxygen <=> 2-Polyprenyl-6-methoxy-1,4-benzoquinone + H2O (R08773, EC 1.14.13.-). Catalysed by 2-octaprenyl-6-methoxyphenol hydroxylase: ubiH_1.
2-Polyprenyl-6-methoxy-1,4-benzoquinone <=> 2-Polyprenyl-3-methyl-6-methoxy-1,4-benzoquinone. 2-Polyprenyl-6-methoxy-1,4-benzoquinone + S-Adenosyl-L-methionine <=> 2-Polyprenyl-3-methyl-6-methoxy-1,4-benzoquinone + S-Adenosyl-L-homocysteine (R08774). Catalysed by demethylmenaquinone methyltransferase / 2-methoxy-6-polyprenyl-1,4-benzoquinol methylase: ubiE.
Links Ubiquinol and Ubiquinone. 2 Ubiquinol + Oxygen + 4 H+ <=> 2 Ubiquinone + 2 H2O + 4 H+ (R11325, EC 7.1.1.7). Catalysed by cytochrome bd ubiquinol oxidase subunit I: appC (NCTC12227_01018); cytochrome bd ubiquinol oxidase subunit II: appB (NCTC12227_01019).
meso-2,6-Diaminoheptanedioate <=> UDP-N-acetylmuramoyl-L-alanyl-gamma-D-glutamyl-meso-2,6-diaminopimelate. ATP + UDP-N-acetylmuramoyl-L-alanyl-D-glutamate + meso-2,6-Diaminoheptanedioate <=> ADP + Orthophosphate + UDP-N-acetylmuramoyl-L-alanyl-gamma-D-glutamyl-meso-2,6-diaminopimelate (R02788, EC 6.3.2.13). Catalysed by UDP-N-acetylmuramoyl-L-alanyl-D-glutamate--2,6-diaminopimelate ligase: murE (NCTC12227_02072).
UDP-N-acetylmuramoyl-L-alanyl-gamma-D-glutamyl-meso-2,6-diaminopimelate <=> UDP-N-acetylmuramoyl-L-alanyl-D-glutamyl-6-carboxy-L-lysyl-D-alanyl-D-alanine. ATP + UDP-N-acetylmuramoyl-L-alanyl-gamma-D-glutamyl-meso-2,6-diaminopimelate + D-Alanyl-D-alanine <=> ADP + Orthophosphate + UDP-N-acetylmuramoyl-L-alanyl-D-glutamyl-6-carboxy-L-lysyl-D-alanyl-D-alanine (R04617, EC 6.3.2.10). Catalysed by UDP-N-acetylmuramoyl-tripeptide--D-alanyl-D-alanine ligase: murF (NCTC12227_02075).
UDP-N-acetylmuramoyl-L-alanyl-D-glutamyl-6-carboxy-L-lysyl-D-alanyl-D-alanine <=> Undecaprenyl-diphospho-N-acetylmuramoyl-L-alanyl-D-glutamyl-meso-2,6-diaminopimeloyl-D-alanyl-D-alanine. UDP-N-acetylmuramoyl-L-alanyl-D-glutamyl-6-carboxy-L-lysyl-D-alanyl-D-alanine + di-trans,poly-cis-Undecaprenyl phosphate <=> UMP + Undecaprenyl-diphospho-N-acetylmuramoyl-L-alanyl-D-glutamyl-meso-2,6-diaminopimeloyl-D-alanyl-D-alanine (R05630, EC 2.7.8.13). Catalysed by phospho-N-acetylmuramoyl-pentapeptide-transferase: mraY (NCTC12227_02077).
Undecaprenyl-diphospho-N-acetylmuramoyl-L-alanyl-D-glutamyl-meso-2,6-diaminopimeloyl-D-alanyl-D-alanine <=> Undecaprenyl-diphospho-N-acetylmuramoyl-(N-acetylglucosamine)-L-alanyl-D-glutamyl-meso-2,6-diaminopimeloyl-D-alanyl-D-alanine. Undecaprenyl-diphospho-N-acetylmuramoyl-L-alanyl-D-glutamyl-meso-2,6-diaminopimeloyl-D-alanyl-D-alanine + UDP-N-acetyl-alpha-D-glucosamine <=> Undecaprenyl-diphospho-N-acetylmuramoyl-(N-acetylglucosamine)-L-alanyl-D-glutamyl-meso-2,6-diaminopimeloyl-D-alanyl-D-alanine + UDP (R05032, EC 2.4.1.227). Catalysed by UDP-N-acetylglucosamine--N-acetylmuramyl-(pentapeptide) pyrophosphoryl-undecaprenol N-acetylglucosamine transferase: murG (NCTC12227_02082).
D-Glucuronolactone <=> D-Glucarate. D-Glucuronolactone + NAD+ + 2 H2O <=> D-Glucarate + NADH + H+ (R02957, EC 1.2.1.3). Catalysed by aldehyde dehydrogenase (NAD+): aldA_1.
O-Succinyl-L-homoserine <=> 2-Oxobutanoate. O-Succinyl-L-homoserine + H2O <=> 2-Oxobutanoate + Succinate + Ammonia (R00999, EC 2.5.1.48). Catalysed by cystathionine gamma-synthase: metC.
O-Succinyl-L-homoserine <=> L-Homocysteine. O-Succinyl-L-homoserine + Hydrogen sulfide <=> L-Homocysteine + Succinate (R01288, EC 2.5.1.48, 2.5.1.-). Catalysed by cystathionine gamma-synthase: metC; O-succinylhomoserine sulfhydrylase: metZ (NCTC12227_01208).
Indole-3-acetaldehyde <=> Indole-3-acetate. Indole-3-acetaldehyde + NAD+ + H2O <=> Indole-3-acetate + NADH + H+ (R02678, EC 1.2.1.3). Catalysed by aldehyde dehydrogenase (NAD+): aldA_1.
3-Hydroxyanthranilate <=> Cinnavalininate. 2 3-Hydroxyanthranilate + 4 Oxygen <=> Cinnavalininate + 2 Superoxide + 2 Hydrogen peroxide + 2 H+ (R02670, EC 1.11.1.6). Catalysed by catalase: katA (NCTC12227_01710).
Nicotinate D-ribonucleotide <=> Nicotinate. Nicotinate D-ribonucleotide + Diphosphate + ADP + Orthophosphate <=> Nicotinate + 5-Phospho-alpha-D-ribose 1-diphosphate + ATP + H2O + H+ (R01724, EC 6.3.4.21). Catalysed by nicotinate phosphoribosyltransferase: pncB2 (NCTC12227_01292).
Nicotinate <=> Nicotinamide. Nicotinamide + H2O <=> Nicotinate + Ammonia (R01268, EC 3.5.1.19). Catalysed by nicotinamidase/pyrazinamidase: NCTC12227_00203, NCTC12227_01629, NCTC12227_02003.
Nicotinate D-ribonucleotide <=> Nicotinate D-ribonucleoside. Nicotinate D-ribonucleotide + H2O <=> Nicotinate D-ribonucleoside + Orthophosphate (R03346, EC 3.1.3.5). Catalysed by 5'/3'-nucleotidase: surE; 5'-nucleotidase / UDP-sugar diphosphatase: ushA.
NAD+ <=> NADP+. ATP + NAD+ <=> ADP + NADP+ (R00104, EC 2.7.1.23). Catalysed by NAD+ kinase: ppnK (NCTC12227_00655).
NAD+ <=> Nicotinamide. NAD+ + Histone N6-acetyl-L-lysine + H2O <=> Nicotinamide + Histone-L-lysine + O-Acetyl-ADP-ribose + H+ (R10633, EC 2.3.1.286). Catalysed by NAD-dependent protein deacetylase/lipoamidase: cobB (NCTC12227_00695).
NAD+ <=> Nicotinamide. NAD+ + Protein N6-acetyl-L-lysine + H2O <=> Nicotinamide + Protein lysine + O-Acetyl-ADP-ribose + H+ (R10634, EC 2.3.1.286). Catalysed by NAD-dependent protein deacetylase/lipoamidase: cobB.
NAD+ <=> NADP+. NADPH + NAD+ + H+ <=> NADP+ + NADH + H+ (R13176, EC 7.1.1.1). Catalysed by proton-translocating NAD(P)+ transhydrogenase subunit alpha: pntA (NCTC12227_00532); proton-translocating NAD(P)+ transhydrogenase subunit beta: pntB (NCTC12227_00534).
dGDP <=> dGTP. dGTP + Pyruvate <=> dGDP + Phosphoenolpyruvate (R01858, EC 2.7.1.40). Catalysed by pyruvate kinase: pykA.
dGDP <=> dGMP. ATP + dGMP <=> ADP + dGDP (R02090, EC 2.7.4.8). Catalysed by guanylate kinase: gmk.
dCDP <=> dCMP. ATP + dCMP <=> ADP + dCDP (R01665, EC 2.7.4.25). Catalysed by CMP/dCMP kinase: cmk.
L-Alanine <=> D-Alanine (R00401, EC 5.1.1.1). Catalysed by alanine racemase: alr_1 (NCTC12227_01354).
L-Citrulline <=> L-Arginine. L-Arginine + H2O <=> L-Citrulline + Ammonia (R00552, EC 3.5.3.6). Catalysed by arginine deiminase: arcA (NCTC12227_00147).
4-Guanidinobutanoate <=> 4-Aminobutanoate. L-Arginine + 4-Aminobutanoate <=> L-Ornithine + 4-Guanidinobutanoate (R01989, EC 2.1.4.1). Catalysed by glycine amidinotransferase: strB1.
L-Arginine <=> D-Arginine (R00567, EC 5.1.1.10). Catalysed by amino-acid racemase: alr_2.
Indole <=> L-Tryptophan. L-Serine + Indole <=> L-Tryptophan + H2O (R00674, EC 4.2.1.20). Catalysed by tryptophan synthase alpha chain: trpA; tryptophan synthase beta chain: trpB.
Pyridoxal phosphate <=> Pyridoxamine phosphate. Pyridoxamine phosphate + H2O + Oxygen <=> Pyridoxal phosphate + Ammonia + Hydrogen peroxide (R00277, EC 1.4.3.5). Catalysed by pyridoxamine 5'-phosphate oxidase: pdxH.
D-Gluconic acid <=> 6-Phospho-D-gluconate. ATP + D-Gluconic acid <=> ADP + 6-Phospho-D-gluconate (R01737, EC 2.7.1.12). Catalysed by gluconokinase: gntK (NCTC12227_01723).
O-Phospho-L-serine <=> L-Cysteine. O-Phospho-L-serine + Hydrogen sulfide <=> L-Cysteine + Orthophosphate (R07274, EC 2.5.1.47). Catalysed by cysteine synthase: cysK.
dTTP <=> dTMP. dTTP + H2O <=> dTMP + Diphosphate (R11323, EC 3.6.1.-). Catalysed by nucleoside triphosphate pyrophosphatase: yhdE.
Thymidine <=> dTMP. dTMP + H2O <=> Thymidine + Orthophosphate (R01569, EC 3.1.3.5). Catalysed by 5'/3'-nucleotidase: surE; 5'-nucleotidase / UDP-sugar diphosphatase: ushA.

The pathway described above: Metabolic pathways - Neisseria animaloris
KEGG pathway nani01100
